blankName (saracardoso/Metabolic_Models): N-glycan metabolism
Organism: Homo sapiens
84 reactions and 69 genes.

- dolichyl-phosphate-D-mannose + G00006 → dolichyl-phosphate + G10595 + H+ in the endoplasmic reticulum. MAR07274 (EC 2.4.1.258), encoded by ALG3. KEGG R06258; MetaNetX MNXR110092.
- dolichyl-phosphate + H2O → dolichol + Pi in the endoplasmic reticulum. MAR07261 (EC 2.4.1.256), encoded by ALG10. KEGG R04861; MetaNetX MNXR109172, MNXR97724.
- dolichol [endoplasmic reticulum] ⇌ dolichol [cytosol]. Dolichol Diffusion, Human (Uterus) (EC 3.6.1.43), no gene assigned. MetaNetX MNXR97704.
- CTP + dolichol → CDP + dolichyl-phosphate + H+ in the cytosol. MAR07263 (EC 2.7.1.108), encoded by DOLK. KEGG R01018; MetaNetX MNXR106791.
- dolichyl-phosphate + UDP-N-acetylglucosamine → N-acetyl-D-glucosaminyldiphosphodolichol + UMP in the cytosol. MAR07264 (EC 2.7.8.15), encoded by DPAGT1. KEGG R05969; MetaNetX MNXR106786.
- N-acetyl-D-glucosaminyldiphosphodolichol + UDP-N-acetylglucosamine → H+ + N,N-chitobiosyldiphosphodolichol + UDP in the cytosol. MAR07265 (EC 2.4.1.141), encoded by ALG13 or ALG14. KEGG R05970; MetaNetX MNXR100208.
- GDP-mannose + N,N-chitobiosyldiphosphodolichol → beta-D-mannosyldiacetylchitobiosyldiphosphodolichol + GDP + H+ in the cytosol. MAR07266 (EC 2.4.1.142), encoded by ALG1. KEGG R05972; MetaNetX MNXR108930.
- beta-D-mannosyldiacetylchitobiosyldiphosphodolichol + GDP-mannose → alpha-D-mannosyl-beta-D-mannosyl-diacetylchitobiosyldiphosphodolichol + GDP + H+ in the cytosol. MAR07267 (EC 2.4.1.132), encoded by ALG2. KEGG R05002; MetaNetX MNXR109280.
- alpha-D-mannosyl-beta-D-mannosyl-diacetylchitobiosyldiphosphodolichol + GDP-mannose → G00005 + GDP + H+ in the cytosol. MAR07268 (EC 2.4.1.257), encoded by ALG2. KEGG R06238; MetaNetX MNXR110084.
- G00005 + GDP-mannose → G10526 + GDP + H+ in the cytosol. MAR07269 (EC 2.4.1.131), encoded by ALG11. KEGG R06127; MetaNetX MNXR110030.
- G10526 + GDP-mannose → G00006 + GDP + H+ in the cytosol. MAR07270 (EC 2.4.1.131), encoded by ALG11. KEGG R06128; MetaNetX MNXR110031.
- dolichyl-phosphate + GDP-mannose → dolichyl-phosphate-D-mannose + GDP in the cytosol. MAR07271 (EC 2.4.1.83), encoded by (DPM1 and DPM2 and DPM3) or ALG12. KEGG R01009; MetaNetX MNXR106788.
- dolichyl-phosphate + UDP-glucose → UDP + dolichyl-D-glucosyl-phosphate in the cytosol. UDPglucose:Dolichyl-Phosphate Beta-D-Glucosyltransferase (Liver) (EC 2.4.1.117), encoded by ALG5. PMID 8280060. MetaNetX MNXR105050.
- dolichyl-D-glucosyl-phosphate [cytosol] → dolichyl-D-glucosyl-phosphate [endoplasmic reticulum]. Dolichyl Beta-D-Glucosyl Phosphate Flippase (Liver), no gene assigned. PMID 12137737. MetaNetX MNXR97697.
- dolichyl-D-glucosyl-phosphate + G00007 → dolichyl-phosphate + G10598 + H+ in the endoplasmic reticulum. MAR07279 (EC 2.4.1.267), encoded by ALG6. KEGG R06262; MetaNetX MNXR110096.
- dolichyl-phosphate + UDP-glucose → dolichyl-D-glucosyl-phosphate + UDP in the endoplasmic reticulum. MAR07278 (EC 2.4.1.117), encoded by ALG5. KEGG R01005; MetaNetX MNXR106784.
- dolichyl-D-glucosyl-phosphate + G10598 → dolichyl-phosphate + G10599 + H+ in the endoplasmic reticulum. MAR07280 (EC 2.4.1.265), encoded by ALG8. KEGG R06263; MetaNetX MNXR110097.
- dolichyl-D-glucosyl-phosphate + G10599 → (Glc)3 (GlcNAc)2 (Man)9 (PP-Dol)1 + dolichyl-phosphate + H+ in the endoplasmic reticulum. MAR07281 (EC 2.4.1.256), encoded by ALG10 or ALG10B or ALG8. KEGG R06264; MetaNetX MNXR110098.
- (Glc)3 (GlcNAc)2 (Man)9 (PP-Dol)1 + [protein]-L-asparagine → (alpha-D-Glucosyl)3-(alpha-D-mannosyl)8-beta-D-mannosyl-diacetylchitobiosyl-L-asparagine (protein) + dolichyl-diphosphate + H+ in the endoplasmic reticulum. MAR07285 (EC 2.4.99.18), encoded by (RPN2 and DAD1 and STT3A and RPN1 and DDOST) or (TUSC3 and RPN2 and DAD1 and STT3B and RPN1 and DDOST). MetaNetX MNXR97691.
- (alpha-D-Glucosyl)3-(alpha-D-mannosyl)8-beta-D-mannosyl-diacetylchitobiosyl-L-asparagine (protein) + H2O → (alpha-D-Glucosyl)2-(alpha-D-mannosyl)8-beta-D-mannosyl-diacetylchitobiosyl-L-asparagine (protein) + glucose in the endoplasmic reticulum. MAR07286 (EC 3.2.1.106), encoded by MOGS. MetaNetX MNXR101502.
- (alpha-D-Glucosyl)2-(alpha-D-mannosyl)8-beta-D-mannosyl-diacetylchitobiosyl-L-asparagine (protein) + H2O → (alpha-D-Glucosyl)-(alpha-D-mannosyl)8-beta-D-mannosyl-diacetylchitobiosyl-L-asparagine (protein) + glucose in the endoplasmic reticulum. MAR07287 (EC 3.2.1.84), encoded by GANAB. MetaNetX MNXR101506.
- (alpha-D-Glucosyl)-(alpha-D-mannosyl)8-beta-D-mannosyl-diacetylchitobiosyl-L-asparagine (protein) + H2O → glucosyl-(alpha-D-mannosyl)7-beta-D-mannosyl-diacetylchitobiosyl-L-asparagine, isoform C (protein) + mannose in the endoplasmic reticulum. MAR07288, no gene assigned. MetaNetX MNXR101381.
- glucosyl-(alpha-D-mannosyl)7-beta-D-mannosyl-diacetylchitobiosyl-L-asparagine, isoform C (protein) + H2O → glucosyl-(alpha-D-mannosyl)6-beta-D-mannosyl-diacetylchitobiosyl-L-asparagine (protein) + mannose in the endoplasmic reticulum. MAR07291 (EC 3.2.1.113), encoded by MAN1A1 or MAN1C1 or MAN1B1 or MAN1A2. MetaNetX MNXR101378.
- (alpha-D-Glucosyl)-(alpha-D-mannosyl)8-beta-D-mannosyl-diacetylchitobiosyl-L-asparagine (protein) + H2O → glucosyl-(alpha-D-mannosyl)7-beta-D-mannosyl-diacetylchitobiosyl-L-asparagine, isoform B (protein) + mannose in the endoplasmic reticulum. MAR07289 (EC 3.2.1.113), encoded by MAN1A1 or MAN1C1 or MAN1B1 or MAN1A2. MetaNetX MNXR101379.
- glucosyl-(alpha-D-mannosyl)7-beta-D-mannosyl-diacetylchitobiosyl-L-asparagine, isoform B (protein) + H2O → glucosyl-(alpha-D-mannosyl)6-beta-D-mannosyl-diacetylchitobiosyl-L-asparagine (protein) + mannose in the endoplasmic reticulum. MAR07292, no gene assigned. MetaNetX MNXR101380. Closed in the default model.
- (alpha-D-Glucosyl)-(alpha-D-mannosyl)8-beta-D-mannosyl-diacetylchitobiosyl-L-asparagine (protein) + H2O → (alpha-D-mannosyl)8-beta-D-mannosyl-diacetylchitobiosyl-L-asparagine (protein) + glucose in the endoplasmic reticulum. MAR07290, no gene assigned. MetaNetX MNXR101511.
- (alpha-D-mannosyl)8-beta-D-mannosyl-diacetylchitobiosyl-L-asparagine (protein) + H2O → (alpha-D-mannosyl)7-beta-D-mannosyl-diacetylchitobiosyl-L-asparagine, isoform B (protein) + mannose in the endoplasmic reticulum. MAR07293 (EC 3.2.1.113), encoded by MAN1A1 or MAN1C1 or MAN1B1 or MAN1A2. MetaNetX MNXR101652.
- dolichyl-diphosphate + H2O → dolichyl-phosphate + H+ + Pi in the endoplasmic reticulum. MAR08691, encoded by DOLPP1. KEGG R01004; MetaNetX MNXR106783.
- dolichyl-D-glucosyl-phosphate + H2O → dolichyl-phosphate + glucose + H+ in the endoplasmic reticulum. MAR08692, no gene assigned. MetaNetX MNXR97703. Closed in the default model.
- dolichyl-phosphate-D-mannose + G10595 → dolichyl-phosphate + G10596 + H+ in the endoplasmic reticulum. MAR07275 (EC 2.4.1.259), encoded by (DPM1 and DPM2 and DPM3) or ALG9. KEGG R06259; MetaNetX MNXR110093.
- dolichyl-phosphate-D-mannose + G10596 → dolichyl-phosphate + G10597 + H+ in the endoplasmic reticulum. MAR07276 (EC 2.4.1.260), encoded by ALG12 or ALG3. KEGG R06260; MetaNetX MNXR110094.
- dolichyl-phosphate-D-mannose + G10597 → dolichyl-phosphate + G00007 + H+ in the endoplasmic reticulum. MAR07277 (EC 2.4.1.261), encoded by ALG9. KEGG R06261; MetaNetX MNXR110095.
- (alpha-D-Glucosyl)3-(alpha-D-mannosyl)8-beta-D-mannosyl-diacetylchitobiosyl-L-asparagine (protein) + 4 H2O → (alpha-D-mannosyl)7-beta-D-mannosyl-diacetylchitobiosyl-L-asparagine, isoform A (protein) + 3 glucose + mannose in the Golgi apparatus. MAR07301, no gene assigned. MetaNetX MNXR97928. Closed in the default model.
- (alpha-D-mannosyl)7-beta-D-mannosyl-diacetylchitobiosyl-L-asparagine, isoform A (protein) + H2O → (alpha-D-mannosyl)6-beta-D-mannosyl-diacetylchitobiosyl-L-asparagine (protein) (A) + mannose in the Golgi apparatus. MAR07310 (EC 3.2.1.113), encoded by MAN1A1 or MAN1C1 or MAN1B1 or MAN1A2. MetaNetX MNXR101646.
- (alpha-D-mannosyl)6-beta-D-mannosyl-diacetylchitobiosyl-L-asparagine (protein) (A) + H2O → (alpha-D-mannosyl)5-beta-D-mannosyl-diacetylchitobiosyl-L-asparagine (protein) (C) + mannose in the Golgi apparatus. MAR07315 (EC 3.2.1.113), encoded by MAN1A1 or MAN1C1 or MAN1B1 or MAN1A2. MetaNetX MNXR101644.
- (alpha-D-mannosyl)5-beta-D-mannosyl-diacetylchitobiosyl-L-asparagine (protein) (C) + H2O → (alpha-D-mannosyl)4-beta-D-mannosyl-diacetylchitobiosyl-L-asparagine (protein) + mannose in the Golgi apparatus. MAR07320 (EC 3.2.1.113), encoded by MAN1A1 or MAN1C1 or MAN1B1 or MAN1A2. MetaNetX MNXR101638.
- (alpha-D-mannosyl)4-beta-D-mannosyl-diacetylchitobiosyl-L-asparagine (protein) + UDP-N-acetylglucosamine → H+ + nm4masn + UDP in the Golgi apparatus. MAR07323 (EC 2.4.1.101), encoded by MGAT1. MetaNetX MNXR101288.
- 2 H2O + nm4masn → 2 mannose + nm2masn in the Golgi apparatus. MAR07324 (EC 3.2.1.114), encoded by MAN2A1 or MAN2A2. MetaNetX MNXR101283.
- nm2masn + UDP-N-acetylglucosamine → H+ + n2m2masn + UDP in the Golgi apparatus. MAR07325 (EC 2.4.1.143), encoded by MGAT2. MetaNetX MNXR101310.
- n2m2masn + UDP-N-acetylglucosamine → H+ + n2m2nmasn + UDP in the Golgi apparatus. MAR07326 (EC 2.4.1.144), encoded by MGAT3. KEGG R05986; MetaNetX MNXR101293, MNXR109977.
- n2m2masn + UDP-N-acetylglucosamine → G00020 + H+ + UDP in the Golgi apparatus. MAR07327 (EC 2.4.1.145), encoded by MGAT4A or MGAT4B or MGAT4C. KEGG R05987; MetaNetX MNXR109978.
- G00020 + UDP-N-acetylglucosamine → G00021 + H+ + UDP in the Golgi apparatus. MAR07328 (EC 2.4.1.155), encoded by MGAT5. KEGG R05991; MetaNetX MNXR109982.
- G00021 + UDP-N-acetylglucosamine → G00022 + H+ + UDP in the Golgi apparatus. MAR07329 (EC 2.4.1.201), encoded by MGAT4C. PMID 10570912. KEGG R05992; MetaNetX MNXR109983.
- GDP-L-fucose + n2m2masn → fn2m2masn + GDP + H+ in the Golgi apparatus. MAR07332 (EC 2.4.1.68), encoded by FUT8. MetaNetX MNXR99085.
- fn2m2masn + 2 UDP-galactose → 2 H+ + l2fn2m2masn + 2 UDP in the Golgi apparatus. MAR07333 (EC 2.4.1.38), encoded by B4GALT1 or B4GALT2 or B4GALT5 or B4GALT3. MetaNetX MNXR99822.
- 2 CMP-N-acetylneuraminate + l2fn2m2masn → 2 CMP + 2 H+ + PA6 in the Golgi apparatus. MAR07334 (EC 2.4.99.1), encoded by ST6GAL1 or ST6GAL2. MetaNetX MNXR104148. Closed in the default model.
- n2m2masn + UDP-N-acetylglucosamine → H+ + n3m2masn + UDP in the Golgi apparatus. MAR08693 (EC 2.4.1.145), encoded by MGAT4A or MGAT4B or MGAT4C. MetaNetX MNXR101292.
- n3m2masn + UDP-N-acetylglucosamine → H+ + n4m2masn + UDP in the Golgi apparatus. MAR08694 (EC 2.4.1.155), encoded by MGAT5. MetaNetX MNXR101308.
- n4m2masn + UDP-N-acetylglucosamine → H+ + n5m2masn + UDP in the Golgi apparatus. MAR08695, no gene assigned. MetaNetX MNXR101304.
- (alpha-D-mannosyl)7-beta-D-mannosyl-diacetylchitobiosyl-L-asparagine, isoform A (protein) + H2O → (alpha-D-mannosyl)6-beta-D-mannosyl-diacetylchitobiosyl-L-asparagine (protein) (C) + mannose in the Golgi apparatus. MAR07313 (EC 3.2.1.113), encoded by MAN1A1 or MAN1C1 or MAN1B1 or MAN1A2. MetaNetX MNXR101649.
- (alpha-D-mannosyl)6-beta-D-mannosyl-diacetylchitobiosyl-L-asparagine (protein) (C) + H2O → (alpha-D-mannosyl)5-beta-D-mannosyl-diacetylchitobiosyl-L-asparagine (protein) (C) + mannose in the Golgi apparatus. MAR07319 (EC 3.2.1.113), encoded by MAN1A1 or MAN1C1 or MAN1B1 or MAN1A2. MetaNetX MNXR101645.
- (alpha-D-Glucosyl)2-(alpha-D-mannosyl)8-beta-D-mannosyl-diacetylchitobiosyl-L-asparagine (protein) + 3 H2O → (alpha-D-mannosyl)7-beta-D-mannosyl-diacetylchitobiosyl-L-asparagine, isoform A (protein) + 2 glucose + mannose in the Golgi apparatus. MAR07302, no gene assigned. MetaNetX MNXR97927. Closed in the default model.
- (alpha-D-Glucosyl)-(alpha-D-mannosyl)8-beta-D-mannosyl-diacetylchitobiosyl-L-asparagine (protein) + 2 H2O → (alpha-D-mannosyl)7-beta-D-mannosyl-diacetylchitobiosyl-L-asparagine, isoform A (protein) + glucose + mannose in the Golgi apparatus. MAR07303, no gene assigned. MetaNetX MNXR97926. Closed in the default model.
- glucosyl-(alpha-D-mannosyl)7-beta-D-mannosyl-diacetylchitobiosyl-L-asparagine, isoform C (protein) + 2 H2O → (alpha-D-mannosyl)6-beta-D-mannosyl-diacetylchitobiosyl-L-asparagine (protein) (C) + glucose + mannose in the Golgi apparatus. MAR07304, no gene assigned. MetaNetX MNXR97929. Closed in the default model.
- glucosyl-(alpha-D-mannosyl)7-beta-D-mannosyl-diacetylchitobiosyl-L-asparagine, isoform B (protein) + 2 H2O → (alpha-D-mannosyl)6-beta-D-mannosyl-diacetylchitobiosyl-L-asparagine (protein) (B2) + glucose + mannose in the Golgi apparatus. MAR07305, no gene assigned. MetaNetX MNXR97930.
- (alpha-D-mannosyl)6-beta-D-mannosyl-diacetylchitobiosyl-L-asparagine (protein) (B2) + H2O → (alpha-D-mannosyl)5-beta-D-mannosyl-diacetylchitobiosyl-L-asparagine (protein) (B1) + mannose in the Golgi apparatus. MAR07317 (EC 3.2.1.113), encoded by MAN1A1 or MAN1C1 or MAN1B1 or MAN1A2. MetaNetX MNXR101642.
- (alpha-D-mannosyl)5-beta-D-mannosyl-diacetylchitobiosyl-L-asparagine (protein) (B1) + H2O → (alpha-D-mannosyl)4-beta-D-mannosyl-diacetylchitobiosyl-L-asparagine (protein) + mannose in the Golgi apparatus. MAR07321 (EC 3.2.1.113), encoded by MAN1A1 or MAN1C1 or MAN1B1 or MAN1A2. MetaNetX MNXR101639.
- (alpha-D-mannosyl)6-beta-D-mannosyl-diacetylchitobiosyl-L-asparagine (protein) (B2) + H2O → (alpha-D-mannosyl)5-beta-D-mannosyl-diacetylchitobiosyl-L-asparagine (protein) (B2) + mannose in the Golgi apparatus. MAR07318 (EC 3.2.1.113), encoded by MAN1A1 or MAN1C1 or MAN1B1 or MAN1A2. MetaNetX MNXR101643.
- (alpha-D-mannosyl)5-beta-D-mannosyl-diacetylchitobiosyl-L-asparagine (protein) (B2) + H2O → (alpha-D-mannosyl)4-beta-D-mannosyl-diacetylchitobiosyl-L-asparagine (protein) + mannose in the Golgi apparatus. MAR07322 (EC 3.2.1.113), encoded by MAN1A1 or MAN1C1 or MAN1B1 or MAN1A2. MetaNetX MNXR101640.
- glucosyl-(alpha-D-mannosyl)6-beta-D-mannosyl-diacetylchitobiosyl-L-asparagine (protein) + 2 H2O → (alpha-D-mannosyl)5-beta-D-mannosyl-diacetylchitobiosyl-L-asparagine (protein) (B1) + glucose + mannose in the Golgi apparatus. MAR07306, no gene assigned. MetaNetX MNXR97931.
- (alpha-D-mannosyl)8-beta-D-mannosyl-diacetylchitobiosyl-L-asparagine (protein) + H2O → (alpha-D-mannosyl)7-beta-D-mannosyl-diacetylchitobiosyl-L-asparagine, isoform A (protein) + mannose in the Golgi apparatus. MAR07308 (EC 3.2.1.113), encoded by MAN1A1 or MAN1C1 or MAN1B1 or MAN1A2. MetaNetX MNXR101651.
- (alpha-D-mannosyl)8-beta-D-mannosyl-diacetylchitobiosyl-L-asparagine (protein) + H2O → (alpha-D-mannosyl)7-beta-D-mannosyl-diacetylchitobiosyl-L-asparagine, isoform C (protein) + mannose in the Golgi apparatus. MAR07309 (EC 3.2.1.113), encoded by MAN1A1 or MAN1C1 or MAN1B1 or MAN1A2. MetaNetX MNXR101653.
- (alpha-D-mannosyl)7-beta-D-mannosyl-diacetylchitobiosyl-L-asparagine, isoform C (protein) + H2O → (alpha-D-mannosyl)6-beta-D-mannosyl-diacetylchitobiosyl-L-asparagine (protein) (C) + mannose in the Golgi apparatus. MAR07314 (EC 3.2.1.113), encoded by MAN1A1 or MAN1C1 or MAN1B1 or MAN1A2. MetaNetX MNXR101650.
- (alpha-D-mannosyl)7-beta-D-mannosyl-diacetylchitobiosyl-L-asparagine, isoform B (protein) + H2O → (alpha-D-mannosyl)6-beta-D-mannosyl-diacetylchitobiosyl-L-asparagine (protein) (B1) + mannose in the Golgi apparatus. MAR07311 (EC 3.2.1.113), encoded by MAN1A1 or MAN1C1 or MAN1B1 or MAN1A2. MetaNetX MNXR101647.
- (alpha-D-mannosyl)6-beta-D-mannosyl-diacetylchitobiosyl-L-asparagine (protein) (B1) + H2O → (alpha-D-mannosyl)5-beta-D-mannosyl-diacetylchitobiosyl-L-asparagine (protein) (B1) + mannose in the Golgi apparatus. MAR07316 (EC 3.2.1.113), encoded by MAN1A1 or MAN1C1 or MAN1B1 or MAN1A2. MetaNetX MNXR101641.
- (alpha-D-mannosyl)7-beta-D-mannosyl-diacetylchitobiosyl-L-asparagine, isoform B (protein) + H2O → (alpha-D-mannosyl)6-beta-D-mannosyl-diacetylchitobiosyl-L-asparagine (protein) (B2) + mannose in the Golgi apparatus. MAR07312 (EC 3.2.1.113), encoded by MAN1A1 or MAN1C1 or MAN1B1 or MAN1A2. MetaNetX MNXR101648.
- H2O + PA6 → 6-deoxy-L-galactose + de-Fuc form of PA6 in the extracellular. MAR07580 (EC 3.2.1.51), encoded by FUCA2 or FUCA1. MetaNetX MNXR99684.
- H2O + PA6 → 6-deoxy-L-galactose + de-Fuc form of PA6 in the lysosome. MAR07582 (EC 3.2.1.51), encoded by FUCA2 or FUCA1. MetaNetX MNXR99684.
- de-Fuc form of PA6 + H2O → [protein]-L-asparagine + de-Fuc form of PA6 (wo peptide linkage) in the lysosome. MAR07574 (EC 3.5.1.26), encoded by AGA. MetaNetX MNXR100045.
- de-Fuc form of PA6 (wo peptide linkage) + H2O → de-Fuc, GlcNAc removed PA6 (wo peptide linkage) + N-acetylglucosamine in the lysosome. MAR07575 (EC 3.2.1.96), encoded by ENGASE. MetaNetX MNXR97919.
- de-Fuc, GlcNAc removed PA6 (wo peptide linkage) + 2 H2O → l2n2m2mn + 2 N-acetylneuraminate in the lysosome. MAR07576 (EC 3.4.16.5, 3.2.1.18, 3.2.1.23), encoded by CTSA or NEU2 or NEU3 or GLB1 or NEU4 or NEU1. MetaNetX MNXR104385.
- 2 H2O + l2n2m2mn → 2 galactose + n2m2mn in the lysosome. MAR07577 (EC 3.1.6.4, 3.2.1.18, 3.2.1.23, 3.4.16.5), encoded by CTSA and GALNS and GLB1 and NEU1. MetaNetX MNXR99944.
- 2 H2O + n2m2mn → (alpha-D-mannosyl)2-beta-D-mannosyl-N-acetylglucosamine + 2 N-acetylglucosamine in the lysosome. MAR07578 (EC 3.2.1.52), encoded by HEXB or HEXD or HEXA. MetaNetX MNXR95629.
- (alpha-D-mannosyl)2-beta-D-mannosyl-N-acetylglucosamine + 2 H2O → beta-1,4-mannose-N-acetylglucosamine + 2 mannose in the lysosome. MAR07428 (EC 3.2.1.24), encoded by MAN2B2 or MAN2B1 or MAN2C1. MetaNetX MNXR96148.
- beta-1,4-mannose-N-acetylglucosamine + H2O → mannose + N-acetylglucosamine in the lysosome. MAR07429 (EC 3.2.1.25), encoded by MANBA. MetaNetX MNXR96372.
- H2O + n2m2nmasn → [protein]-L-asparagine + n2m2nm in the lysosome. MAR07585 (EC 3.5.1.26), encoded by AGA. MetaNetX MNXR100043.
- H2O + n2m2nm → n2m2nmn + N-acetylglucosamine in the lysosome. MAR07586, encoded by ENGASE. MetaNetX MNXR97920.
- 3 H2O + n2m2nmn → (alpha-D-mannosyl)2-beta-D-mannosyl-N-acetylglucosamine + 3 N-acetylglucosamine in the lysosome. MAR07587 (EC 3.2.1.52), encoded by HEXB or HEXD or HEXA. MetaNetX MNXR95627.
- PPi + trans,trans,cis-geranyl-geranyl-pp ⇌ dimethylallyl-PP + farnesyl-PP in the cytosol. MAR01532 (EC 2.5.1.10), encoded by GGPS1 or FDPS. PMID 9741684, 9054372. MetaNetX MNXR103887.
- farnesyl-PP + isopentenyl-pPP → PPi + trans,trans,cis-geranyl-geranyl-pp in the cytosol. Farnesyltranstransferase (Trans, Trans, Cis-Geranylgeranyl Diphosphate-Generating) (EC 6.3.2.17), no gene assigned. MetaNetX MNXR99666. Closed in the default model.
- 16 isopentenyl-pPP + trans,trans,cis-geranyl-geranyl-pp → dehydrodolichol-diphosphate + 16 PPi in the cytosol. MAR07254 (EC 2.5.1.87), encoded by DHDDS. KEGG R05556; MetaNetX MNXR100138, MNXR109678.
- dehydrodolichol-diphosphate + H2O → dehydrodolichol-phosphate + H+ + Pi in the cytosol. MAR07258, no gene assigned. MetaNetX MNXR97229.
- dehydrodolichol-phosphate + H2O → dehydrodolichol + Pi in the cytosol. MAR07259, no gene assigned. MetaNetX MNXR97232.
- dehydrodolichol + H+ + NADPH → dolichol + NADP+ in the cytosol. MAR07260, no gene assigned. MetaNetX MNXR97235.